Path2Models BMID000000142343: Phenylalanine, tyrosine and tryptophan biosynthesis
Organism: Streptococcus pneumoniae SPN034183
22 reactions and 18 genes.
The model assigns no subsystems; reactions are grouped by the KEGG pathway of their KEGG reaction, so a group may be only a fragment of its pathway. Arrows are two-way because the pipeline did not curate directions.

- H2O + D-glyceraldehyde 3-phosphate + L-tryptophan zwitterion <-> L-serine + (1S,2R)-1-C-(indol-3-yl)glycerol 3-phosphate(2-) in the intracellular. L-serine hydro-lyase [adding 1-C-(indol-3-yl)glycerol 3-phosphate; L-tryptophan and glyceraldehyde-3-phosphate-forming] (EC 4.2.1.20), encoded by SPN034183_15960 or SPN034183_15970.
- indole + D-glyceraldehyde 3-phosphate <-> (1S,2R)-1-C-(indol-3-yl)glycerol 3-phosphate(2-) in the intracellular. (1S,2R)-1-C-(indol-3-yl)glycerol 3-phosphate D-glyceraldehyde-3-phosphate-lyase (EC 4.1.2.8, 4.2.1.20), encoded by SPN034183_15960.
- H(+) + 1-(2-carboxylatophenylamino)-1-deoxy-D-ribulose 5-phosphate(3-) <-> CO(2) + H2O + (1S,2R)-1-C-(indol-3-yl)glycerol 3-phosphate(2-) in the intracellular. 1-(2-Carboxyphenylamino)-1-deoxy-D-ribulose-5-phosphate carboxy-lyase(cyclizing) (EC 4.1.1.48), encoded by SPN034183_15990.
- H(+) + prephenate <-> CO(2) + H2O + keto-phenylpyruvate in the intracellular. prephenate hydro-lyase (decarboxylating; phenylpyruvate-forming) (EC 1.3.1.12, 4.2.1.51, 4.2.1.91), encoded by SPN034183_12000.
- H(+) + L-arogenate(1-) <-> CO(2) + H2O + L-phenylalanine in the intracellular. L-arogenate hydro-lyase (decarboxylating; L-phenylalanine-forming) (EC 4.2.1.51, 4.2.1.91), encoded by SPN034183_12000.
- prephenate + NAD(+) <-> NADH(2-) + CO(2) + 3-(4-hydroxyphenyl)pyruvate in the intracellular. Prephenate:NAD+ oxidoreductase(decarboxylating) (EC 1.3.1.12, 1.3.1.43, 1.3.1.52), encoded by SPN034183_12040.
- CO(2) + 3-(4-hydroxyphenyl)pyruvate + NADPH <-> NADP(+) + prephenate in the intracellular. Prephenate:NADP+ oxidoreductase(decarboxylating) (EC 1.3.1.13, 1.3.1.43), encoded by SPN034183_12040.
- H(+) + NADPH + 3-Dehydroshikimate <-> NADP(+) + shikimate in the intracellular. Shikimate:NADP+ 3-oxidoreductase (EC 1.1.1.25, 1.1.1.282), encoded by SPN034183_12070.
- H(+) + 3-phosphoshikimate + ADP <-> ATP + shikimate in the intracellular. ATP:shikimate 3-phosphotransferase (EC 2.7.1.71), encoded by SPN034183_12010.
- 3-Dehydroshikimate + pyrroloquinoline quinol(3-) <-> pyrroloquinoline quinone + shikimate in the intracellular. Shikimate:pyrroloquinoline-quinone 3-oxidoreductase (EC 1.1.5.8, 1.1.99.25), encoded by SPN034183_12070.
- H(+) + NADH(2-) + 3-Dehydroshikimate <-> shikimate + NAD(+) in the intracellular. shikimate:NAD+ 3-oxidoreductase (EC 1.1.1.-, 1.1.1.25, 1.1.1.282), encoded by SPN034183_12070.
- chorismate(2-) <-> prephenate in the intracellular. Chorismate pyruvatemutase (EC 5.4.99.5), encoded by SPN034183_11600.
- H2O + L-tryptophan zwitterion <-> indole + L-serine in the intracellular. L-serine hydro-lyase (adding indole; L-tryptophan-forming) (EC 4.2.1.122, 4.2.1.20), encoded by SPN034183_15970 or SPN034183_15960.
- H2O + D-erythrose 4-phosphate(2-) + phosphoenolpyruvate <-> 7-phospho-2-dehydro-3-deoxy-D-arabino-heptonate + phosphate in the intracellular. Phosphoenolpyruvate:D-erythrose-4-phosphate C-(1-carboxyvinyl)transferase (phosphate hydrolysing, 2-carboxy-2-oxoethyl-forming) (EC 2.5.1.54, 4.1.2.15), encoded by SPN034183_14910 or SPN034183_14920.
- (-)-3-dehydroquinate + phosphate <-> 7-phospho-2-dehydro-3-deoxy-D-arabino-heptonate in the intracellular. 2-Dehydro-3-deoxy-D-arabino-heptonate 7-phosphate phosphate-lyase (cyclyzing) (EC 4.2.3.4, 4.6.1.3), encoded by SPN034183_12060.
- anthranilate + 5-phosphoribosyl diphosphate <-> diphosphate(3-) + N-(5-phosphonato-beta-D-ribosyl)anthranilate in the intracellular. N-(5-Phospho-D-ribosyl)anthranilate:pyrophosphate phosphoribosyl-transferase (EC 2.4.2.18), encoded by SPN034183_16000.
- N-(5-phosphonato-beta-D-ribosyl)anthranilate <-> 1-(2-carboxylatophenylamino)-1-deoxy-D-ribulose 5-phosphate(3-) in the intracellular. N-(5-Phospho-beta-D-ribosyl)anthranilate ketol-isomerase (EC 5.3.1.24), encoded by SPN034183_15980.
- H(+) + anthranilate + H2O + pyruvate <-> NH4(+) + chorismate(2-) in the intracellular. chorismate pyruvate-lyase (amino-accepting; anthranilate-forming) (EC 4.1.3.27), encoded by SPN034183_16010 or SPN034183_16020.
- chorismate(2-) + phosphate <-> 5-O-(1-carboxylatovinyl)-3-phosphonatoshikimate in the intracellular. 5-O-(1-Carboxyvinyl)-3-phosphoshikimate phosphate-lyase (chorismate-forming) (EC 4.2.3.5), encoded by SPN034183_12050.
- 3-phosphoshikimate + phosphoenolpyruvate <-> 5-O-(1-carboxylatovinyl)-3-phosphonatoshikimate + phosphate in the intracellular. Phosphoenolpyruvate:3-phosphoshikimate 5-O-(1-carboxyvinyl)-transferase (EC 2.5.1.19), encoded by SPN034183_12020.
- H(+) + anthranilate + pyruvate + L-glutamate <-> chorismate(2-) + L-glutamine zwitterion in the intracellular. Chorismate pyruvate-lyase (amino-accepting) (EC 4.1.3.27), encoded by SPN034183_16010 or SPN034183_16020.
- H2O + 3-Dehydroshikimate <-> (-)-3-dehydroquinate in the intracellular. 3-Dehydroquinate hydro-lyase (EC 4.2.1.10), encoded by SPN034183_12080.